Pathway: Sulfoquinovose metabolism - Desulfitobacterium hafniense Y51
KEGG pathway dsy00566
Organism: Desulfitobacterium hafniense Y51 (Prokaryotes > Bacteria > Clostridia > Desulfitobacterium)
Projected from a reference pathway through KEGG orthologs, so not all of it need apply to this organism.

## Reactions
  (2R)-3-Sulfolactate <=> 3-Sulfopyruvate. (2R)-3-Sulfolactate + NAD+ <=> 3-Sulfopyruvate + NADH + H+ (R07136, EC 1.1.1.37). Catalysed by malate dehydrogenase: DSY3584.
  Links (2R)-3-Sulfolactate and Pyruvate. (2R)-3-Sulfolactate <=> Pyruvate + HSO3- (R07633, EC 4.4.1.24). Catalysed by (2R)-sulfolactate sulfo-lyase subunit alpha: DSY0965, DSY3252; (2R)-sulfolactate sulfo-lyase subunit beta: DSY0966, DSY3251.
